# Oxidative phosphorylation - Francisella tularensis subsp. holarctica VT68
KEGG pathway ftv00190
Organism: Francisella tularensis subsp. holarctica VT68 (Prokaryotes > Bacteria > other Gammaproteobacteria > Francisella)
Projected from a reference pathway through KEGG orthologs, so not all of it need apply to this organism.
Class: Metabolism > Energy metabolism

Reactions:
Succinate + Quinone => Fumarate + Hydroquinone. Quinone + Succinate <=> Hydroquinone + Fumarate (R02164, EC 1.3.5.1). Catalysed by succinate dehydrogenase flavoprotein subunit: sdhA (CH67_55); succinate dehydrogenase iron-sulfur subunit: CH67_54; succinate dehydrogenase cytochrome b subunit: sdhC (CH67_57); succinate dehydrogenase membrane anchor subunit: sdhD (CH67_56).
Ubiquinone + NADH + H+ => Ubiquinol + NAD+. Ubiquinone + NADH + H+ + 4 H+ <=> Ubiquinol + NAD+ + 4 H+ (R11945, EC 7.1.1.2). Catalysed by NADH-quinone oxidoreductase subunit A: CH67_101; NADH-quinone oxidoreductase subunit B: CH67_100; NADH-quinone oxidoreductase subunit C: nuoC (CH67_99); NADH-quinone oxidoreductase subunit D: nuoD (CH67_98); NADH-quinone oxidoreductase subunit E: nuoE (CH67_97); NADH-quinone oxidoreductase subunit F: nuoF (CH67_96); NADH-quinone oxidoreductase subunit G: nuoG (CH67_95); NADH-quinone oxidoreductase subunit H: CH67_94; NADH-quinone oxidoreductase subunit I: CH67_93; NADH-quinone oxidoreductase subunit J: CH67_92; NADH-quinone oxidoreductase subunit K: CH67_91; NADH-quinone oxidoreductase subunit L: CH67_90; NADH-quinone oxidoreductase subunit M: CH67_89; NADH-quinone oxidoreductase subunit N: CH67_88.

Other genes on the map:
CH67_1397: pyridine nucleotide-disulfide oxidoreductase family protein [K03885; EC 1.6.5.9]
cyoE (CH67_471): protoheme IX farnesyltransferase [K02257; EC 2.5.1.141]
cyoD (CH67_470): cytochrome o ubiquinol oxidase subunit IV [K02300]
cyoC (CH67_469): cytochrome o ubiquinol oxidase, subunit III [K02299]
cyoB (CH67_468): cytochrome o ubiquinol oxidase, subunit I [K02298; EC 7.1.1.3]
cyoA (CH67_467): ubiquinol oxidase, subunit II [K02297; EC 7.1.1.3]
CH67_465: bacterial Cytochrome Ubiquinol Oxidase family protein [K00425; EC 7.1.1.7]
cydB (CH67_464): cytochrome d ubiquinol oxidase, subunit II [K00426; EC 7.1.1.7]
CH67_33: cytochrome oxidase subunit II family protein [K00426; EC 7.1.1.7]
atpA (CH67_66): ATP synthase F1, alpha subunit [K02111; EC 7.1.2.2, 7.2.2.1]
atpD (CH67_64): ATP synthase F1, beta subunit [K02112; EC 7.1.2.2, 7.2.2.1]
atpG (CH67_65): ATP synthase F1, gamma subunit [K02115]
atpH (CH67_67): ATP synthase F1, delta subunit [K02113]
atpC (CH67_63): ATP synthase F1, epsilon subunit [K02114]
atpB (CH67_70): ATP synthase F0, A subunit [K02108]
atpF (CH67_68): ATP synthase F0, B subunit [K02109]
atpE (CH67_69): ATP synthase F0, C subunit [K02110]
ppa (CH67_1406): inorganic pyrophosphatase [K01507; EC 3.6.1.1]
ppk2 (CH67_855): polyphosphate kinase 2 [K22468; EC 2.7.4.34]

Modules complete in this genome:
NADH:quinone oxidoreductase, prokaryotes (M00144)
Succinate dehydrogenase, prokaryotes (M00149)
Cytochrome o ubiquinol oxidase (M00417)
F-type ATPase, prokaryotes and chloroplasts (M00157)
